Glycolysis/gluconeogenesis in Streptococcus agalactiae LMG 15085
Subsystem of AGORA2 Streptococcus agalactiae LMG 15085, a genome-scale metabolic model of Streptococcus agalactiae LMG 15085, version 2.01. It holds 32 reactions and 46 genes.

1. 6-phospho-beta-glucosidase, EC 3.2.1.86
   H2O + Salicin 6-phosphate => 2-(Hydroxymethyl)phenol + D-Glucose 6-phosphate  (cytosol)
   Genes: WP_000151867.1 or SAG0084_RS110935 or WP_000989484.1 or SAG0084_RS119475

2. alpha-D-Glucose 6-phosphate ketol-isomerase, EC 5.3.1.9
   D-Glucose 6-phosphate <=> beta-D-glucose 6-phosphate  (cytosol)
   Genes: QOR44_RS02235 or SAG0084_RS110705

3. beta-D-Glucose 6-phosphate ketol-isomerase, EC 5.3.1.9
   beta-D-glucose 6-phosphate <=> D-Fructose 6-phosphate  (cytosol)
   Genes: SAG0084_RS110705 or QOR44_RS02235

4. Phosphofructokinase, EC 2.7.1.11
   ATP + D-Fructose 6-phosphate => ADP + D-Fructose 1,6-bisphosphate + H+  (cytosol)
   Genes: 1154819.3.1706_22.peg

5. Fructose-Bisphosphate Aldolase, EC 4.1.2.13
   D-Fructose 1,6-bisphosphate <=> Dihydroxyacetone phosphate + Glyceraldehyde 3-phosphate  (cytosol)
   Genes: 1154819.3.484_5.peg

6. Triose-Phosphate Isomerase, EC 5.3.1.1
   Dihydroxyacetone phosphate <=> Glyceraldehyde 3-phosphate  (cytosol)
   Genes: 1154819.3.55_45.peg

7. glyceraldehyde-3-phosphate dehydrogenase (NADP+) irreversible
   Glyceraldehyde 3-phosphate + H2O + NADP+ => 3-Phospho-D-glycerate + 2 H+ + NADPH  (cytosol)
   Genes: SAG0084_RS119320

8. Phosphoglycerate Kinase, EC 2.7.2.3
   3-Phospho-D-glycerate + ATP <=> 3-Phospho-D-glyceroyl phosphate + ADP  (cytosol)
   Genes: 1154819.3.1354_30.peg

9. Glyceraldehyde-3-Phosphate Dehydrogenase, EC 1.2.1.12, 1.2.1.59
   Glyceraldehyde 3-phosphate + NAD+ + phosphate <=> 3-Phospho-D-glyceroyl phosphate + H+ + NADH  (cytosol)

10. D-Glyceraldehyde-3-phosphate:NADP+ oxidoreductase(phosphorylating), EC 1.2.1.13, 1.2.1.59
   Glyceraldehyde 3-phosphate + NADP+ + phosphate <=> 3-Phospho-D-glyceroyl phosphate + H+ + NADPH  (cytosol)
   Genes: 1154819.3.115_12.peg

11. Phosphoglycerate Mutase, EC 5.4.2.1, 5.4.2.11, 5.4.2.12
   D-Glycerate 2-phosphate <=> 3-Phospho-D-glycerate  (cytosol)
   Genes: 1154819.3.56_33.peg

12. Fructose-Bisphosphatase, EC 3.1.3.11
   D-Fructose 1,6-bisphosphate + H2O => D-Fructose 6-phosphate + phosphate  (cytosol)
   Genes: 1154819.3.514_9.peg

13. Glucose-6-Phosphate Isomerase, EC 5.3.1.9
   D-Glucose 6-phosphate <=> D-Fructose 6-phosphate  (cytosol)
   Genes: 1154819.3.1920_27.peg

14. Phosphoglucomutase, EC 5.4.2.2, 5.4.2.5, 5.4.2.8
   D-Glucose 1-phosphate <=> D-Glucose 6-phosphate  (cytosol)
   Genes: WP_000222549.1 or SAG0084_RS111100 or WP_001106849.1

15. Salicin 6 phosphate glucohydrolase, EC 3.2.1.86
   H2O + Salicin 6-phosphate => 2-(Hydroxymethyl)phenol + beta-D-glucose 6-phosphate  (cytosol)
   Genes: (SAG0084_RS110935 or WP_000151867.1 or SAG0084_RS119475 or WP_000989484.1) or (WP_000989484.1 or SAG0084_RS119475 or WP_000151867.1 or SAG0084_RS110935)

16. Arbutin 6-phosphate glucohydrolase, EC 3.2.1.86
   Arbutin 6-phosphate + H2O => D-Glucose 6-phosphate + Hydroquinone  (cytosol)
   Genes: SAG0084_RS110935 or WP_000151867.1 or SAG0084_RS119475 or WP_000989484.1

17. Arbutin 6-phosphate glucohydrolase, EC 3.2.1.86
   Arbutin 6-phosphate + H2O => beta-D-glucose 6-phosphate + Hydroquinone  (cytosol)
   Genes: (SAG0084_RS119475 or WP_000989484.1 or SAG0084_RS110935 or WP_000151867.1) or (WP_000151867.1 or SAG0084_RS110935 or WP_000989484.1 or SAG0084_RS119475)

18. Acetyl Coenzyme A Synthetase, EC 6.2.1.1
   Acetate + ATP + CoA => Acetyl-CoA + AMP + Diphosphate  (cytosol)

19. pyruvate dehydrogenase (dihydrolipoamide) reversible, EC 2.3.1.12
   S-Acetyldihydrolipoamide + CoA <=> Acetyl-CoA + dihydrolipoamide  (cytosol)
   Genes: SAG0084_RS119060

20. pyruvate dehydrogenase (dihydrolipoamide dehydrogenase), EC 1.8.1.4
   dihydrolipoamide + NAD+ => H+ + lipoamide + NADH  (cytosol)
   Genes: SAG0084_RS119055 or SAG0084_RS110650

21. alcohol dehydrogenase (ethanol), EC 1.1.1.1, 1.1.1.71
   Ethanol + NAD+ <=> Acetaldehyde + H+ + NADH  (cytosol)
   Genes: (SAG0084_RS118120 or SAG0084_RS118115 or QOR44_RS07990) or (QOR44_RS07990 or SAG0084_RS118115 or SAG0084_RS118120)

22. 6-phospho-beta-glucosidase, EC 3.2.1.86
   6-Phospho-beta-D-glucosyl-(1,4)-D-glucose + H2O => D-Glucose 6-phosphate + D-glucose  (cytosol)
   Genes: (SAG0084_RS110935 or WP_000151867.1 or SAG0084_RS119475 or WP_000989484.1) or (WP_000989484.1 or SAG0084_RS119475 or WP_000151867.1 or SAG0084_RS110935)

23. aldose 1-epimerase (glucose), reversible, EC 5.1.3.3
   beta D-glucose <=> D-glucose  (cytosol)
   Genes: QOR44_RS02455 or SAG0084_RS117040

24. Hexokinase (D-Glucose:ATP), EC 2.7.1.1, 2.7.1.2
   ATP + D-glucose => ADP + D-Glucose 6-phosphate + H+  (cytosol)
   Genes: SAG0084_RS117190 or QOR44_RS02610

25. Enolase, EC 4.2.1.11
   D-Glycerate 2-phosphate <=> H2O + Phosphoenolpyruvate  (cytosol)
   Genes: 1154819.3.1144_3.peg

26. Pyruvate Kinase, EC 2.7.1.40
   ADP + H+ + Phosphoenolpyruvate => ATP + Pyruvate  (cytosol)
   Genes: 1154819.3.1707_36.peg

27. L-Lactate Dehydrogenase, EC 1.1.1.27
   L-lactate + NAD+ <=> H+ + NADH + Pyruvate  (cytosol)
   Genes: (SAG0084_RS111670 or QOR44_RS04470 or SAG0084_RS117545 or WP_000197055.1) or (QOR44_RS04470 or SAG0084_RS111670 or SAG0084_RS117545 or WP_000197055.1)

28. Pyruvate,phosphate dikinase., EC 2.7.9.1
   ATP + phosphate + Pyruvate => AMP + H+ + Phosphoenolpyruvate + Diphosphate  (cytosol)
   Genes: SAG0084_RS113040 or WP_000448265.1

29. fructose-1-phosphate kinase, EC 2.7.1.56
   ATP + D-Fructose 1-phosphate => ADP + D-Fructose 1,6-bisphosphate + H+  (cytosol)
   Genes: (WP_001879117.1 or SAG0084_RS111905) and (SAG0084_RS115875 or WP_000640758.1)

30. glucose-1-phosphate adenylyltransferase, EC 2.7.7.27
   ATP + D-Glucose 1-phosphate + H+ => ADP alpha-D-glucoside(2-) + Diphosphate  (cytosol)
   Genes: unknown gene and (WP_000787243.1 or SAG0084_RS119175)

31. ATPD-glucose 6-phosphotransferase, EC 2.7.1.1
   ATP + beta D-glucose => ADP + beta-D-glucose 6-phosphate + H+  (cytosol)
   Genes: QOR44_RS02610 or SAG0084_RS117190

32. Phosphofructokinase, EC 2.7.1.11
   ATP + D-Tagatose 6-phosphate => ADP + H+ + D-Tagatose 1,6-biphosphate  (cytosol)
   Genes: ((WP_000640758.1 or SAG0084_RS115875) and (SAG0084_RS111905 or WP_001879117.1)) or (SAG0084_RS111755 or WP_000820830.1) or SAG0084_RS112155 or WP_000688169.1

Genes: WP_000151867.1, SAG0084_RS110935, WP_000989484.1, SAG0084_RS119475, SAG0084_RS118120, SAG0084_RS118115, QOR44_RS07990, SAG0084_RS119320, 1154819.3.1144_3.peg, 1154819.3.484_5.peg, 1154819.3.514_9.peg, WP_001879117.1, SAG0084_RS111905, SAG0084_RS115875, WP_000640758.1, QOR44_RS02235, SAG0084_RS110705, QOR44_RS02455, SAG0084_RS117040, 1154819.3.115_12.peg, WP_000787243.1, SAG0084_RS119175, SAG0084_RS117190, QOR44_RS02610, SAG0084_RS111670, QOR44_RS04470, SAG0084_RS117545, WP_000197055.1, SAG0084_RS119060, SAG0084_RS119055, SAG0084_RS110650, 1154819.3.1706_22.peg, SAG0084_RS111755, WP_000820830.1, SAG0084_RS112155, WP_000688169.1, 1154819.3.1920_27.peg, 1154819.3.1354_30.peg, 1154819.3.56_33.peg, WP_000222549.1, SAG0084_RS111100, WP_001106849.1, SAG0084_RS113040, WP_000448265.1, 1154819.3.1707_36.peg, 1154819.3.55_45.peg